Mannan Metabolism in an organism or community that the file does not name
Subsystem of NT5026 (franciscozorrilla/melanie_screen_GEMs), a genome-scale metabolic model of an organism or community that the file does not name. It holds 3 reactions.
The model file names no subsystems; reactions are grouped by the subsystem or pathway that their identifiers have in BiGG, VMH, KEGG or MetaCyc, so a group may be only a fragment of its pathway.

reaction | equation | compartment | EC | gene rule | PMID
Hydrolysis of galactomannan | 3 H2O + Galactomannan(n=4 repeat units mannose, alpha-1,4 man) → D-Galactose + 3 D-Mannose | cytosol | - | - | -
Hydrolysis of galactomannan | 5 H2O + Galactomannan(n=6 repeat units mannose, alpha-1,4 man) → 2 D-Galactose + 4 D-Mannose | cytosol | - | - | -
Hydrolysis of glucomannan | 5 H2O + Glucomannan (n=6 repeat units, glc beta-1,4 man) → 2 D-Glucose + 4 D-Mannose | cytosol | - | - | -